Model Exported from COBRA Toolbox (bnsb-lab-iith/NAViFluX): Arginine and proline metabolism
Organism: an organism or community that the file does not name
29 reactions and 25 genes.

- NAD+ + L-Proline <-> NADH + H+ + (S)-1-Pyrroline-5-carboxylate in the cytosol. L-Proline + NAD+ <=> (S)-1-Pyrroline-5-carboxylate + NADH + H+, encoded by CNAG_05899.
- NADP+ + L-Proline <-> NADPH + H+ + (S)-1-Pyrroline-5-carboxylate in the cytosol. L-Proline + NADP+ <=> (S)-1-Pyrroline-5-carboxylate + NADPH + H+, encoded by CNAG_05899.
- 2 H2O + NADP+ + (S)-1-Pyrroline-5-carboxylate -> NADPH + L-Glutamate + H+ in the cytosol. (S)-1-Pyrroline-5-carboxylate + NADP+ + 2 H2O => L-Glutamate + NADPH + H+, encoded by CNAG_05602.
- ATP + L-Glutamate <-> ADP + L-Glutamyl 5-phosphate in the cytosol. ATP + L-Glutamate <=> ADP + L-Glutamyl 5-phosphate, encoded by CNAG_05386 or CNAG_05386.
- NADPH + H+ + L-Glutamyl 5-phosphate -> NADP+ + Orthophosphate + L-Glutamate 5-semialdehyde in the cytosol. L-Glutamate 5-semialdehyde + Orthophosphate + NADP+ => L-Glutamyl 5-phosphate + NADPH + H+, encoded by CNAG_04990.
- L-Glutamate 5-semialdehyde -> H2O + (S)-1-Pyrroline-5-carboxylate in the cytosol. L-Glutamate 5-semialdehyde => H2O + (S)-1-Pyrroline-5-carboxylate, no gene assigned.
- 2 H2O + NAD+ + (S)-1-Pyrroline-5-carboxylate -> NADH + L-Glutamate + H+ in the cytosol. (S)-1-Pyrroline-5-carboxylate + NAD+ + 2 H2O => L-Glutamate + NADH + H+, encoded by CNAG_05602.
- 2-Oxoglutarate + L-erythro-4-Hydroxyglutamate <-> L-Glutamate + (4R)-4-Hydroxy-2-oxoglutarate in the cytosol. L-erythro-4-Hydroxyglutamate + 2-Oxoglutarate <=> (4R)-4-Hydroxy-2-oxoglutarate + L-Glutamate, no gene assigned.
- 2-Oxoglutarate + L-Ornithine <-> L-Glutamate + L-Glutamate 5-semialdehyde in the cytosol. L-Ornithine + 2-Oxoglutarate <=> L-Glutamate 5-semialdehyde + L-Glutamate, encoded by CNAG_05134.
- Acetyl-CoA + L-Glutamate 5-semialdehyde <-> CoA + N-Acetyl-L-glutamate 5-semialdehyde in the cytosol. Acetyl-CoA + L-Glutamate 5-semialdehyde <=> CoA + N-Acetyl-L-glutamate 5-semialdehyde, encoded by CNAG_00289.
- H2O + NAD+ + L-Glutamate 5-semialdehyde -> NADH + L-Glutamate + H+ in the cytosol. L-Glutamate 5-semialdehyde + NAD+ + H2O => L-Glutamate + NADH + H+, encoded by CNAG_05602.
- (4R)-4-Hydroxy-2-oxoglutarate <-> Pyruvate + Glyoxylate in the cytosol. (4R)-4-Hydroxy-2-oxoglutarate <=> Pyruvate + Glyoxylate, encoded by CNAG_03280 or CNAG_03280 or CNAG_04346.
- NAD+ + Hydroxyproline <-> NADH + H+ + L-1-Pyrroline-3-hydroxy-5-carboxylate in the cytosol. Hydroxyproline + NAD+ <=> L-1-Pyrroline-3-hydroxy-5-carboxylate + NADH + H+, encoded by CNAG_05899.
- 2 H2O + NAD+ + L-1-Pyrroline-3-hydroxy-5-carboxylate -> NADH + H+ + L-erythro-4-Hydroxyglutamate in the cytosol. L-1-Pyrroline-3-hydroxy-5-carboxylate + NAD+ + 2 H2O => L-erythro-4-Hydroxyglutamate + NADH + H+, encoded by CNAG_05602.
- NADH + H+ + L-erythro-4-Hydroxyglutamate <-> H2O + NAD+ + L-4-Hydroxyglutamate semialdehyde in the cytosol. L-erythro-4-Hydroxyglutamate + NADH + H+ <=> L-4-Hydroxyglutamate semialdehyde + NAD+ + H2O, encoded by CNAG_05602.
- 2 H2O + NADP+ + L-1-Pyrroline-3-hydroxy-5-carboxylate <-> NADPH + H+ + L-erythro-4-Hydroxyglutamate in the cytosol. L-1-Pyrroline-3-hydroxy-5-carboxylate + NADP+ + 2 H2O <=> L-erythro-4-Hydroxyglutamate + NADPH + H+, encoded by CNAG_05602.
- NADP+ + Hydroxyproline <-> NADPH + H+ + L-1-Pyrroline-3-hydroxy-5-carboxylate in the cytosol. Hydroxyproline + NADP+ <=> L-1-Pyrroline-3-hydroxy-5-carboxylate + NADPH + H+, encoded by CNAG_05899.
- H2O + Oxygen + N-Acetylputrescine <-> Ammonia + Hydrogen peroxide + N4-Acetylaminobutanal in the cytosol. N-Acetylputrescine + H2O + Oxygen <=> N4-Acetylaminobutanal + Ammonia + Hydrogen peroxide, encoded by CNAG_05027.
- H2O + Agmatine -> Urea + Putrescine in the cytosol. Agmatine + H2O => Putrescine + Urea, encoded by CNAG_01231.
- Putrescine + S-Adenosylmethioninamine -> H+ + 5'-Methylthioadenosine + Spermidine in the cytosol. Putrescine + S-Adenosylmethioninamine => Spermidine + H+ + 5'-Methylthioadenosine, encoded by CNAG_03476.
- H2O + Homocarnosine <-> L-Histidine + 4-Aminobutanoate in the cytosol. Homocarnosine + H2O <=> 4-Aminobutanoate + L-Histidine, encoded by CNAG_06603.
- H2O + NADP+ + 4-Aminobutyraldehyde -> NADPH + H+ + 4-Aminobutanoate in the cytosol. 4-Aminobutyraldehyde + NADP+ + H2O => 4-Aminobutanoate + NADPH + H+, encoded by CNAG_06010 or CNAG_06018 or CNAG_06018 or CNAG_06010 or CNAG_00733.
- 2-Oxoglutarate + L-erythro-4-Hydroxyglutamate <-> L-Glutamate + (4R)-4-Hydroxy-2-oxoglutarate in the unknownCompartment4. L-erythro-4-Hydroxyglutamate + 2-Oxoglutarate <=> (4R)-4-Hydroxy-2-oxoglutarate + L-Glutamate, encoded by CNAG_07986 or CNAG_07985 or CNAG_06088 or CNAG_06088 or CNAG_06026.
- H2O + L-Arginine -> L-Ornithine + Urea in the unknownCompartment3. L-Arginine + H2O => L-Ornithine + Urea, encoded by CNAG_03542.
- S-Adenosyl-L-methionine + H+ -> CO2 + S-Adenosylmethioninamine in the cytosol. S-Adenosyl-L-methionine + H+ => S-Adenosylmethioninamine + CO2, encoded by CNAG_00021.
- H2O + NAD+ + 4-Aminobutyraldehyde -> NADH + H+ + 4-Aminobutanoate in the cytosol. 4-Aminobutyraldehyde + NAD+ + H2O => 4-Aminobutanoate + NADH + H+, encoded by CNAG_06018 or CNAG_06018 or CNAG_06010 or CNAG_00733 or CNAG_06010.
- Oxygen + D-Proline -> Hydrogen peroxide + 1-Pyrroline-2-carboxylate in the unknownCompartment4. D-Proline + Oxygen => 1-Pyrroline-2-carboxylate + Hydrogen peroxide, encoded by CNAG_02532 or CNAG_05802 or CNAG_03562.
- 2-Oxoglutarate + L-erythro-4-Hydroxyglutamate <-> L-Glutamate + (4R)-4-Hydroxy-2-oxoglutarate in the unknownCompartment3. L-erythro-4-Hydroxyglutamate + 2-Oxoglutarate <=> (4R)-4-Hydroxy-2-oxoglutarate + L-Glutamate, encoded by CNAG_06026 or CNAG_07986 or CNAG_06088 or CNAG_06088 or CNAG_07985.
- L-Ornithine -> CO2 + Putrescine in the cytosol. L-Ornithine => Putrescine + CO2, encoded by CNAG_02876.